One subsystem of 179636.0 (lanl/friendlyNets), a genome-scale metabolic model of Alicycliphilus denitrificans: 13 reactions and 10 genes.
The model file names no subsystems; reactions are grouped by the subsystem or pathway that their identifiers have in BiGG, VMH, KEGG or MetaCyc, so a group may be only a fragment of its pathway.

- apo-ACP + CoA <-> Adenosine 3-5-bisphosphate + ACP in the cytosol. CoA:apo-[acyl-carrier-protein] pantetheinephosphotransferase (EC 2.7.8.-, 2.7.8.7), encoded by QKD45051.1.
- PAN + ATP -> ADP + H+ + 4-phosphopantothenate in the cytosol. ATP:pantothenate 4'-phosphotransferase (EC 2.7.1.33), encoded by QKD42760.1.
- CTP + 4-phosphopantothenate + L-Cysteine -> (R)-4'-Phosphopantothenoyl-L-cysteine + PPi + CMP + 2 H+ in the cytosol. (R)-4'-Phosphopantothenate:L-cysteine ligase (EC 6.3.2.5), encoded by QKD43218.1.
- H+ + (R)-4'-Phosphopantothenoyl-L-cysteine -> CO2 + Phosphopantetheine in the cytosol. N-[(R)-4'-Phosphopantothenoyl]-L-cysteine carboxy-lyase (EC 4.1.1.36), encoded by QKD43218.1.
- Phosphopantetheine + ATP -> PPi + Dephospho-CoA in the cytosol. ATP:pantetheine-4'-phosphate adenylyltransferase (EC 2.7.7.3), encoded by QKD45314.1.
- Dephospho-CoA + ATP -> ADP + CoA + H+ in the cytosol. ATP:dephospho-CoA 3'-phosphotransferase (EC 2.7.1.24), encoded by QKD43053.1.
- ATP + L-Cysteine + 4-phosphopantothenate -> PPi + AMP + 2 H+ + (R)-4'-Phosphopantothenoyl-L-cysteine in the cytosol. (R)-4'-Phosphopantothenate:L-cysteine ligase (EC 6.3.2.5, 6.3.2.51), encoded by QKD43218.1.
- N-Pantothenoylcysteine + ATP -> ADP + H+ + (R)-4'-Phosphopantothenoyl-L-cysteine in the cytosol. ATP:pantothenate 4'-phosphotransferase (EC 2.7.1.33), encoded by QKD42760.1.
- Pantoate + NADP <-> 2-Dehydropantoate + NADPH + H+ in the cytosol. (R)-Pantoate:NADP+ 2-oxidoreductase (EC 1.1.1.169), encoded by QKD43389.1.
- H2O + 3-Methyl-2-oxobutanoate + 5-10-Methylenetetrahydrofolate <-> Tetrahydrofolate + 2-Dehydropantoate in the cytosol. 5,10-Methylenetetrahydrofolate:3-methyl-2-oxobutanoate hydroxymethyltransferase (EC 2.1.2.11), encoded by QKD46361.1.
- Pantetheine + ATP -> ADP + H+ + Phosphopantetheine in the cytosol. ATP:pantothenate 4'-phosphotransferase (EC 2.7.1.33, 2.7.1.34), encoded by QKD42760.1.
- ALCTT + NADPH + H+ <-> NADP + 2,3-Dihydroxy-isovalerate in the cytosol. 2,3-Dihydroxy-3-methylbutanoate:NADP+ oxidoreductase (isomerizing) (EC 1.1.1.86), encoded by QKD43717.1.
- 2,3-Dihydroxy-isovalerate -> 3-Methyl-2-oxobutanoate + H2O in the cytosol. 2,3-Dihydroxy-3-methylbutanoate hydro-lyase (EC 4.2.1.9), encoded by QKD45211.1 or QKD45210.1.

Subsystem: Pantothenate and CoA biosynthesis